One subsystem of ccme_p (ZOROLOLO/Chroococcidiopsis_GEM), a genome-scale metabolic model of an organism or community that the file does not name: 3 reactions and 3 genes.

reaction | equation | compartment | EC | gene rule | PMID
3-oxoadipate:NAD+ oxidoreductase | H+ + NADH + Maleylacetate -> NAD + 3-Oxoadipate | cytosol | 1.3.1.32 | NZ_CP083761_1_3811 or NZ_CP083761_1_3982 or NZ_CP083761_1_847 | -
3-oxoadipate:NADP+ oxidoreductase | H+ + NADPH + Maleylacetate -> NADP + 3-Oxoadipate | cytosol | 1.3.1.32 | NZ_CP083761_1_3811 or NZ_CP083761_1_3982 or NZ_CP083761_1_847 | -
maleylacetate reductase | H+ + NADH + 5-Methylmaleylacetate -> NAD + 2-Methyl-3-oxoadipate | cytosol | 1.3.1.32 | NZ_CP083761_1_3811 or NZ_CP083761_1_3982 or NZ_CP083761_1_847 | -

Genes: NZ_CP083761_1_3811, NZ_CP083761_1_3982, NZ_CP083761_1_847

Subsystem: gamma-resorcylate degradation II